Galactose metabolism in Ligilactobacillus hayakitensis DSM 18933 = JCM 14209
Subsystem of Lactobacillus hayakitensis DSM 18933 = JCM 14209 (Tjmoutinho/Lactobacillus), a genome-scale metabolic model of Ligilactobacillus hayakitensis DSM 18933 = JCM 14209. It holds 7 reactions and 8 genes.
The model file names no subsystems; reactions are grouped by the subsystem or pathway that their identifiers have in BiGG, VMH, KEGG or MetaCyc, so a group may be only a fragment of its pathway.

1. UTP:D-Tagatose 6-phosphate 1-phosphotransferase, EC 2.7.1.11
   UTP + D-Tagatose 6-phosphate <-> UDP + H+ + D-Tagatose 1,6-biphosphate  (cytosol)
   Genes: 1423755_._3_._peg_._1308

2. CTP:D-Tagatose 6-phosphate 1-phosphotransferase, EC 2.7.1.11
   CTP + D-Tagatose 6-phosphate <-> H+ + CDP + D-Tagatose 1,6-biphosphate  (cytosol)
   Genes: 1423755_._3_._peg_._1308

3. ATP:D-tagatose-6-phosphate 1-phosphotransferase, EC 2.7.1.11, 2.7.1.144, 2.7.1.56
   ATP + D-Tagatose 6-phosphate <-> ADP + H+ + D-Tagatose 1,6-biphosphate  (cytosol)
   Genes: 1423755_._3_._peg_._197 or 1423755_._3_._peg_._770 or 1423755_._3_._peg_._1308

4. ITP:D-Tagatose 6-phosphate 1-phosphotransferase, EC 2.7.1.11
   ITP + D-Tagatose 6-phosphate <-> H+ + IDP + D-Tagatose 1,6-biphosphate  (cytosol)
   Genes: 1423755_._3_._peg_._1308

5. UDPglucose 4-epimerase, EC 5.1.3.2
   UDP-glucose <-> UDP-galactose  (cytosol)
   Genes: 1423755_._3_._peg_._1369

6. UDP-D-galactopyranose furanomutase, EC 5.4.99.9
   UDP-galactose <-> UDP-D-galacto-1,4-furanose  (cytosol)
   Genes: 1423755_._3_._peg_._14 or 1423755_._3_._peg_._401 or 1423755_._3_._peg_._402

7. UTP:alpha-D-galactose-1-phosphate uridylyltransferase, EC 2.7.7.10
   UTP + D-Galactose 1-phosphate <-> PPi + UDP-galactose  (cytosol)
   Genes: 1423755_._3_._peg_._823

Genes: 1423755_._3_._peg_._1308, 1423755_._3_._peg_._197, 1423755_._3_._peg_._770, 1423755_._3_._peg_._1369, 1423755_._3_._peg_._14, 1423755_._3_._peg_._401, 1423755_._3_._peg_._402, 1423755_._3_._peg_._823